One subsystem of Roseibium_suaedae (AuReMe/HoloInteract), a genome-scale metabolic model of Roseibium suaedae: 8 reactions and 10 genes.

1. 5-formyltetrahydrofolate cyclo-ligase
   a (6S)-5-formyltetrahydrofolate + ATP → a 5,10-methenyltetrahydrofolate + ADP + phosphate  (cytosol)
   Genes: BUA94_RS12985

2. bifunctional methylenetetrahydrofolate dehydrogenase/methenyltetrahydrofolate cyclohydrolase FolD
   a 5,10-methenyltetrahydrofolate + H2O ⇌ an N10-formyltetrahydrofolate + H+  (cytosol)
   Genes: BUA94_RS06735

3. bifunctional methylenetetrahydrofolate dehydrogenase/methenyltetrahydrofolate cyclohydrolase FolD
   a 5,10-methylenetetrahydrofolate + NADP+ ⇌ a 5,10-methenyltetrahydrofolate + NADPH  (cytosol)
   Genes: BUA94_RS06735

4. methionine synthase
   a 5-methyltetrahydrofolate + L-homocysteine → L-methionine + a tetrahydrofolate  (cytosol)
   Genes: BUA94_RS10635

5. glycine cleavage system aminomethyltransferase GcvT
   glycine + a tetrahydrofolate + NAD+ ⇌ a 5,10-methylenetetrahydrofolate + ammonium + CO2 + NADH  (cytosol)
   Genes: (BUA94_RS03270) or (BUA94_RS03265)

6. serine hydroxymethyltransferase
   L-serine + a tetrahydrofolate ⇌ glycine + a 5,10-methylenetetrahydrofolate + H2O  (cytosol)
   Genes: (BUA94_RS19305) or (BUA94_RS06420) or (BUA94_RS06415)

7. thymidylate synthase
   a 5,10-methylenetetrahydrofolate + dUMP → dTMP + a 7,8-dihydrofolate  (cytosol)
   Genes: BUA94_RS10240

8. dihydrofolate reductase
   a 7,8-dihydrofolate + NADPH + H+ → a tetrahydrofolate + NADP+  (cytosol)
   Genes: BUA94_RS10220

Genes: BUA94_RS12985, BUA94_RS10220, BUA94_RS03270, BUA94_RS03265, BUA94_RS19305, BUA94_RS06420, BUA94_RS06415, BUA94_RS10635, BUA94_RS06735, BUA94_RS10240

Subsystem: N10-formyl-tetrahydrofolate biosynthesis